One subsystem of AGORA2 Staphylococcus aureus M0528, a genome-scale metabolic model of Staphylococcus aureus M0528, version 2.01: 6 reactions and 5 genes.

- Dimethylallyl diphosphate + Isopentenyl diphosphate => Geranyl diphosphate + Diphosphate in the cytosol. Dimethylallyltranstransferase (EC 2.5.1.1), encoded by U1M_RS17450 and unknown genes.
- Geranyl diphosphate + Isopentenyl diphosphate => Farnesyl diphosphate + Diphosphate in the cytosol. Geranyltranstransferase (EC 2.5.1.10), encoded by unknown genes and U1M_RS17450.
- 2 Farnesyl diphosphate => Dehydrosqualene + 2 Diphosphate in the cytosol. farnesyl-diphosphate:farnesyl-diphosphate farnesyltransferase (4,4-diapophytoene forming), encoded by U1M_RS10115.
- Farnesyl diphosphate + Isopentenyl diphosphate => 2-trans,6-trans,10-trans-geranylgeranyl diphosphate(3-) + Diphosphate in the cytosol. Farnesyltranstransferase (EC 2.5.1.29), encoded by U1M_RS16890 or U1M_RS16900.
- Farnesyl diphosphate + Isopentenyl diphosphate => Diphosphate + trans,trans,cis-Geranylgeranyl diphosphate in the cytosol. Farnesyltranstransferase (Trans, Trans, Cis-Geranylgeranyl Diphosphate-Generating) (EC 2.5.1.-), encoded by U1M_RS15860.
- Coenzyme A + (R)-mevalonate + 2 Nicotinamide adenine dinucleotide phosphate <=> 2 proton + Hydroxymethylglutaryl-CoA + 2 Nicotinamide adenine dinucleotide phosphate - reduced in the cytosol. (R)-Mevalonate:NADP+ Oxidoreductase (Coa Acylating) (EC 1.1.1.34), no gene assigned.

Genes: U1M_RS17450, U1M_RS10115, U1M_RS16890, U1M_RS16900, U1M_RS15860

Subsystem: Cholesterol metabolism